Methionine Metabolism in an organism or community that the file does not name
Subsystem of lane821s003044_shovill (franciscozorrilla/soil_auxo), a genome-scale metabolic model of an organism or community that the file does not name. It holds 13 reactions and 16 genes.
The model file names no subsystems; reactions are grouped by the subsystem or pathway that their identifiers have in BiGG, VMH, KEGG or MetaCyc, so a group may be only a fragment of its pathway.

1. Adenosylhomocysteinase, EC 3.3.1.1
   S-Adenosyl-L-homocysteine + H2O <=> Adenosine + L-Homocysteine  (cytosol)
   Genes: contig00006_280
   Rhea 21708, 21709; KEGG R00192; MetaNetX MNXR95492

2. Methionine synthase, EC 2.1.1.13
   5-Methyltetrahydrofolate + L-Homocysteine => H+ + L-Methionine + 5,6,7,8-Tetrahydrofolate  (cytosol)
   Genes: contig00001_340 or contig00008_84
   Rhea 11172, 11173; KEGG R00946; MetaNetX MNXR101481

3. Methionine adenosyltransferase, EC 2.5.1.6
   ATP + H2O + L-Methionine => S-Adenosyl-L-methionine + Phosphate + Diphosphate  (cytosol)
   Genes: contig00025_33
   Rhea 21080, 21081; KEGG R00177; MetaNetX MNXR101407

4. Methionine g lyase, EC 4.4.1.11
   H2O + L-Methionine => 2-Oxobutanoate + Methanethiol + Ammonium  (cytosol)
   Genes: contig00010_77
   Rhea 23800, 23801; KEGG R00654; MetaNetX MNXR101474

5. Methionine oxidation (spontaneous)
   Hydrogen peroxide + L-Methionine => H2O + L-Methionine Sulfoxide  (cytosol)
   Genes: none (spontaneous)
   MetaNetX MNXR101479

6. L-methionine-S-oxide reductase, EC 1.8.4.13, 1.8.4.14
   L-Methionine Sulfoxide + Reduced thioredoxin => H2O + L-Methionine + Oxidized thioredoxin  (cytosol)
   Genes: contig00003_306 or contig00009_94 or contig00039_46 or (contig00003_306 and contig00006_286) or (contig00003_306 and contig00027_65) or (contig00006_286 and contig00039_46)
   KEGG R02025; MetaNetX MNXR101484

7. Methionine oxidation 2 (spontaneous)
   Hydrogen peroxide + L-Methionine => H2O + L-methionine-R-sulfoxide  (cytosol)
   Genes: none (spontaneous)
   MetaNetX MNXR138590

8. L-methionine-R-sulfoxide reductase, EC 1.8.4.14
   L-methionine-R-sulfoxide + Reduced thioredoxin => H2O + L-Methionine + Oxidized thioredoxin  (cytosol)
   Genes: contig00003_305 or contig00006_286 or contig00008_134 or contig00009_94 or contig00027_65 or (contig00003_305 and contig00006_286) or (contig00003_305 and contig00027_65) or (contig00006_286 and contig00008_134)
   KEGG R07608; MetaNetX MNXR138594

9. O-succinylhomoserine lyase (H2S), EC 2.5.1.-, 2.5.1.48
   Hydrogen sulfide + O-Succinyl-L-homoserine <=> H+ + L-Homocysteine + Succinate  (cytosol)
   Genes: contig00004_139
   Rhea 27826, 27827; KEGG R01288; MetaNetX MNXR104382

10. Homoserine O trans acetylase, EC 2.3.1.31
   Acetyl-CoA + L-Homoserine => O Acetyl L homoserine + CoA  (cytosol)
   Genes: contig00004_139 or contig00041_27
   Rhea 13701, 13702; KEGG R01776; MetaNetX MNXR100736

11. O acetylhomoserine  thiol  lyase, EC 2.5.1.49
   O Acetyl L homoserine + Hydrogen sulfide => Acetate + H+ + L-Homocysteine  (cytosol)
   Genes: contig00004_139
   Rhea 27822, 27823; KEGG R01287; MetaNetX MNXR95631

12. O-succinylhomoserine lyase (L-cysteine), EC 2.5.1.48
   L-Cysteine + O-Succinyl-L-homoserine => L-Cystathionine + H+ + Succinate  (cytosol)
   Genes: contig00004_139
   Rhea 20397, 20398; KEGG R03260; MetaNetX MNXR104380

13. Cystathionine b-lyase, EC 4.4.1.8
   L-Cystathionine + H2O => L-Homocysteine + Ammonium + Pyruvate  (cytosol)
   Genes: contig00028_12 or contig00037_43
   Rhea 13965, 13966; KEGG R01286; MetaNetX MNXR96469